One subsystem of 2702.441 (emmamglass/bacterialvaginosis_interactions), a genome-scale metabolic model of Gardnerella vaginalis: 18 reactions and 29 genes.
The model file names no subsystems; reactions are grouped by the subsystem or pathway that their identifiers have in BiGG, VMH, KEGG or MetaCyc, so a group may be only a fragment of its pathway.
The model names genes by KEGG entries, such as gvh:HMPREF9231_1023. These are probably homologs, not this organism's own genes.

1. Alpha-D-Glucose-1-Phosphate Phosphohydrolase, EC 3.1.3.10
   Glucose-1-phosphate + H2O -> ALPHA-D-GLUCOSE + Phosphate  (cytosol)
   Genes: gvh:HMPREF9231_1023

2. ATP:alpha-D-glucose 6-phosphotransferase, EC 2.7.1.1, 2.7.1.2
   ATP + ALPHA-D-GLUCOSE <-> 6-O-phosphonato-alpha-D-glucopyranose + ADP + H+  (cytosol)
   Genes: art:Arth_0580 or gvg:HMPREF0421_20897 or pmo:Pmob_0855 or cth:Cthe_0390 or gvh:HMPREF9231_0053

3. RXN-6182, EC 5.3.1.9
   6-O-phosphonato-alpha-D-glucopyranose <-> 6-O-phosphonato-beta-D-fructofuranose  (cytosol)
   Genes: gvh:HMPREF9231_0314 or vei:Veis_4222

4. 3-PGK, EC 2.7.2.3
   3-Phosphoglycerate + ATP <-> 1,3-Bisphospho-D-glycerate + ADP  (cytosol)
   Genes: gvg:HMPREF0421_20767 or dsd:GD606_04755

5. 3-phosphoglyceraldehyde dehydrogenase, EC 1.2.1.12, 1.2.1.59
   NAD + Phosphate + Glyceraldehyde3-phosphate <-> NADH + H+ + 1,3-Bisphospho-D-glycerate  (cytosol)
   Genes: gvg:HMPREF0421_21168

6. 2-Phospho-D-glycerate 2,3-phosphomutase, EC 5.4.2.1, 5.4.2.11, 5.4.2.12
   3-Phosphoglycerate <-> 2-Phospho-D-glycerate  (cytosol)
   Genes: bths:CNY62_11350 or ccz:CCALI_02366 or bcho:BcFMB_06125 or gvg:HMPREF0421_20538 or mib:UY43_C0001G0586

7. 14-3-2-protein, EC 4.2.1.11
   2-Phospho-D-glycerate <-> H2O + Phosphoenolpyruvate  (cytosol)
   Genes: gvg:HMPREF0421_20718

8. ATP:pyruvate 2-O-phosphotransferase, EC 2.7.1.40
   ADP + Phosphoenolpyruvate + H+ <-> ATP + Pyruvate  (cytosol)
   Genes: gvg:HMPREF0421_20976

9. (S)-Lactate:NAD+ oxidoreductase, EC 1.1.1.27
   L-Lactate + NAD <-> NADH + Pyruvate + H+  (cytosol)
   Genes: gvh:HMPREF9231_0845 or gvg:HMPREF0421_20527

10. pyruvate dehydrogenase E1 component alpha subunit, EC 1.2.4.1, 2.2.1.6, 4.1.1.1
   Pyruvate + TPP + H+ -> CO2 + 2-Hydroxyethyl-ThPP  (cytosol)
   Genes: gvh:HMPREF9231_0674

11. ALCOHOL-DEHYDROG-RXN, EC 1.1.1.1, 1.1.1.71
   Ethanol + NAD <-> NADH + H+ + Acetaldehyde  (cytosol)
   Genes: gvg:HMPREF0421_21285 or gvg:HMPREF0421_20841

12. 1,6-Diphosphofructose aldolase, EC 4.1.2.13
   1,6-di-O-phosphonato-beta-D-fructofuranose <-> Glycerone-phosphate + Glyceraldehyde3-phosphate  (cytosol)
   Genes: gvg:HMPREF0421_20056

13. Triosephosphate Isomerase, EC 5.3.1.1
   Glyceraldehyde3-phosphate <-> Glycerone-phosphate  (cytosol)
   Genes: gvg:HMPREF0421_20768 or iis:EYM_07515

14. Phosphoglucomutase, EC 5.4.2.2, 5.4.2.5
   Glucose-1-phosphate <-> D-glucose-6-phosphate  (cytosol)
   Genes: stur:STURON_00823 or gvh:HMPREF9231_1168

15. Glucose-6-Phosphate Isomerase, EC 5.1.3.15, 5.3.1.9
   D-glucose-6-phosphate <-> beta-D-Glucose 6-phosphate  (cytosol)
   Genes: gvh:HMPREF9231_0314 or vei:Veis_4222

16. Glucokinase, EC 2.7.1.1, 2.7.1.2
   beta-D-Glucose + ATP <-> beta-D-Glucose 6-phosphate + ADP + H+  (cytosol)
   Genes: art:Arth_0580 or gvg:HMPREF0421_20897 or pmo:Pmob_0855 or cth:Cthe_0390 or gvh:HMPREF9231_0053

17. Glucose-6-Phosphate Isomerase, EC 5.3.1.9
   beta-D-Glucose 6-phosphate <-> D-fructose-6-phosphate  (cytosol)
   Genes: gvh:HMPREF9231_0314 or vei:Veis_4222

18. Aldose 1-epimerase, EC 5.1.3.3
   D-Glucose <-> beta-D-Glucose  (cytosol)
   Genes: gvg:HMPREF0421_21170

Genes: gvh:HMPREF9231_1023, art:Arth_0580, gvg:HMPREF0421_20897, pmo:Pmob_0855, cth:Cthe_0390, gvh:HMPREF9231_0053, gvg:HMPREF0421_20767, dsd:GD606_04755, bths:CNY62_11350, ccz:CCALI_02366, bcho:BcFMB_06125, gvg:HMPREF0421_20538, mib:UY43_C0001G0586, gvg:HMPREF0421_21285, gvg:HMPREF0421_20841, gvg:HMPREF0421_20056, gvh:HMPREF9231_0845, gvg:HMPREF0421_20527, gvh:HMPREF9231_0674, gvg:HMPREF0421_20768, iis:EYM_07515, gvh:HMPREF9231_0314, vei:Veis_4222, gvg:HMPREF0421_21168, stur:STURON_00823, gvh:HMPREF9231_1168, gvg:HMPREF0421_21170, gvg:HMPREF0421_20976, gvg:HMPREF0421_20718

Subsystem: Glycolysis / Gluconeogenesis